One subsystem of AGORA2 Klebsiella pneumoniae 500 1420, a genome-scale metabolic model of Klebsiella pneumoniae 500 1420, version 2.01: 29 reactions and 21 genes.
Reactions are grouped by the subsystem they have in other AGORA2 strains.

- ADP [cytoplasm] + 4 proton [periplasm] + hydrogenphosphate [cytoplasm] -> ATP [cytoplasm] + Water [cytoplasm] + 3 proton [cytoplasm]. ATP synthase (four protons for one ATP), periplasmatic, no gene assigned.
- 2 proton [cytoplasm] + 0.5 O2 [cytoplasm] + Ubiquinol-8 [cytoplasm] -> Water [cytoplasm] + 2 proton [periplasm] + Ubiquinone-8 [cytoplasm]. cytochrome oxidase bd (ubiquinol-8: 2 protons), periplasmatic, no gene assigned.
- Formate [cytoplasm] + 3 proton [cytoplasm] + Ubiquinone-8 [cytoplasm] -> Carbon dioxide [cytoplasm] + 2 proton [periplasm] + Ubiquinol-8 [cytoplasm]. formate dehydrogenase (quinone-8: 2 protons), periplasmatic, no gene assigned.
- Reduced FMN + Isethionic acid + O2 -> FMN + glycolaldehyde + Water + proton + Sulfite in the cytoplasm. FMNH2-dependent monooxygenase (EC 1.14.14.5), encoded by WP_004151832.1 or WP_002898293.1 or J052_RS05230 or J052_RS16960 or WP_002915347.1 or J052_RS10740.
- Reduced FMN + methanesulfonate + O2 -> formaldehyde + FMN + Water + proton + Sulfite in the cytoplasm. FMNH2-dependent monooxygenase (methanesulfonate) (EC 1.14.14.34, 1.14.14.5, 1.14.14.), encoded by WP_002915347.1 or J052_RS10740 or J052_RS16960 or WP_002898293.1 or WP_004151832.1 or J052_RS05230.
- ethanesulfonate + Reduced FMN + O2 -> Acetaldehyde + FMN + Water + proton + Sulfite in the cytoplasm. FMNH2-dependent monooxygenase (ethanesulfonate), encoded by J052_RS10740 or WP_002915347.1 or WP_004151832.1 or WP_002898293.1 or J052_RS16960 or J052_RS05230.
- butanesulfonate + Reduced FMN + O2 -> Butanal + FMN + Water + proton + Sulfite in the cytoplasm. FMNH2-dependent monooxygenase (butanesulfonate) (EC 1.14.14.5), encoded by J052_RS10740 or WP_002915347.1 or WP_002898293.1 or WP_004151832.1 or J052_RS16960 or J052_RS05230.
- Reduced FMN + hexanesulfonate + O2 -> FMN + Water + proton + hexanal + Sulfite in the cytoplasm. FMN-dependent monooxygenase (hexanesulfonate), encoded by WP_002898293.1 or WP_004151832.1 or J052_RS05230 or J052_RS16960 or WP_002915347.1 or J052_RS10740.
- Reduced FMN + O2 + sulfoacetate -> FMN + glyoxylate + Water + proton + Sulfite in the cytoplasm. FMNH2-dependent monooxygenase (sulfoacetate), encoded by WP_002898293.1 or J052_RS05230 or WP_004151832.1 or J052_RS16960 or J052_RS10740 or WP_002915347.1.
- 2 Fe2+ + proton + Nicotinamide adenine dinucleotide <-> 2 Fe3+ + Nicotinamide adenine dinucleotide - reduced in the cytoplasm. Fe2 NAD oxidoreductase, encoded by J052_RS17865.
- proton + Nicotinamide adenine dinucleotide - reduced + Riboflavin -> Nicotinamide adenine dinucleotide + Reduced riboflavin in the cytoplasm. flavin reductase (NAD) (EC 1.5.1.36, 1.5.1.41), encoded by J052_RS20145.
- Reduced ferredoxin + Nicotinamide adenine dinucleotide phosphate -> Oxidized ferredoxin + proton + Nicotinamide adenine dinucleotide phosphate - reduced in the cytoplasm. frdo (EC 1.18.1.2), encoded by J052_RS00555 or WP_002922904.1 or WP_002898475.1.
- Hydrogen [cytoplasm] + 2 proton [cytoplasm] + Ubiquinone-8 [cytoplasm] -> 2 proton [periplasm] + Ubiquinol-8 [cytoplasm]. hydrogenase (ubiquinone-8: 2 protons), periplasmatic, no gene assigned.
- proton + Nicotinamide adenine dinucleotide - reduced + Ubiquinone-8 -> Nicotinamide adenine dinucleotide + Ubiquinol-8 in the cytoplasm. NADH dehydrogenase (ubiquinone-8 ) (EC 1.6.5.3), encoded by J052_RS16055 or WP_002900778.1.
- 4.5 proton [cytoplasm] + Nicotinamide adenine dinucleotide - reduced [cytoplasm] + Ubiquinone-8 [cytoplasm] -> 3.5 proton [periplasm] + Nicotinamide adenine dinucleotide [cytoplasm] + Ubiquinol-8 [cytoplasm]. NADH dehydrogenase (ubiquinone-8 & 3.5 protons), periplasmatic, no gene assigned.
- 2 proton [cytoplasm] + Nitrate [cytoplasm] + Ubiquinol-8 [cytoplasm] -> Water [cytoplasm] + 2 proton [periplasm] + Nitrite [cytoplasm] + Ubiquinone-8 [cytoplasm]. Nitrate reductase (Ubiquinol-8), periplasmatic, no gene assigned.
- 5 proton + 3 Nicotinamide adenine dinucleotide - reduced + Nitrite -> 2 Water + 3 Nicotinamide adenine dinucleotide + Ammonium in the cytoplasm. nitrite Reductase (NADH) (EC 1.7.1.15), encoded by (J052_RS10135 or J052_RS01865) and J052_RS01860 and J052_RS10140.
- 5 proton + 3 Nicotinamide adenine dinucleotide phosphate - reduced + Nitrite -> 2 Water + 3 Nicotinamide adenine dinucleotide phosphate + Ammonium in the cytoplasm. Nitrite reductase (NADP) (EC 1.7.1.4), encoded by J052_RS01865 or J052_RS10135 or J052_RS01860.
- Glycerol 3-phosphate + Chinone <-> Dihydroxyacetone phosphate + Hydroquinone in the cytoplasm. sn-glycerol 3-phosphate:quinone oxidoreductase, encoded by WP_002920554.1.
- 2 proton [cytoplasm] + Menaquinol 8 [cytoplasm] + 0.5 O2 [cytoplasm] -> Water [cytoplasm] + 2 proton [periplasm] + Menaquinone 8 [cytoplasm]. cytochrome oxidase bd (menaquinol-8: 2 protons), periplasmatic, no gene assigned.
- proton + Menaquinone 8 + Nicotinamide adenine dinucleotide - reduced -> Menaquinol 8 + Nicotinamide adenine dinucleotide in the cytoplasm. NADH dehydrogenase (menaquinone-8 & 0 protons) (EC 1.6.5.3), encoded by J052_RS16055 or WP_002900778.1.
- Dimethyl sulfoxide + Menaquinol 8 -> Dimethyl sulfide + Water + Menaquinone 8 in the cytoplasm. Dimethyl sulfoxide reductase (Menaquinol 8) (EC 1.8.5.3), encoded by (J052_RS17165 or J052_RS17160) and J052_RS17175 and unknown gene.
- 3 proton [cytoplasm] + Menaquinone 8 [cytoplasm] + Nicotinamide adenine dinucleotide - reduced [cytoplasm] -> 2 proton [periplasm] + Menaquinol 8 [cytoplasm] + Nicotinamide adenine dinucleotide [cytoplasm]. NADH dehydrogenase (menaquinone-8 & 2 protons), periplasmatic, no gene assigned.
- 2 proton [cytoplasm] + Menaquinol 8 [cytoplasm] + Nitrate [cytoplasm] -> Water [cytoplasm] + 2 proton [periplasm] + Menaquinone 8 [cytoplasm] + Nitrite [cytoplasm]. Nitrate reductase (Menaquinol-8), periplasmatic, no gene assigned.
- proton + Menaquinol 8 + Trimethylamine N-oxide -> Water + Menaquinone 8 + trimethylamine in the cytoplasm. Trimethylamine N-oxide reductase (menaquinol 8) (EC 1.6.6.9), encoded by unknown gene and J052_RS17175 and (J052_RS17160 or J052_RS17165).
- 2-Demethylmenaquinol 8 + Dimethyl sulfoxide -> 2-Demethylmenaquinone 8 + Dimethyl sulfide + Water in the cytoplasm. Dimethyl sulfoxide reductase (Demethylmenaquinol 8) (EC 1.8.5.3), encoded by (J052_RS17160 or J052_RS17165) and unknown gene and J052_RS17175.
- 2-Demethylmenaquinone 8 [cytoplasm] + 3.8 proton [cytoplasm] + Nicotinamide adenine dinucleotide - reduced [cytoplasm] -> 2-Demethylmenaquinol 8 [cytoplasm] + 2.8 proton [periplasm] + Nicotinamide adenine dinucleotide [cytoplasm]. NADH dehydrogenase (demethylmenaquinone-8 & 2.8 protons), periplasmatic, no gene assigned.
- 2-Demethylmenaquinol 8 + proton + Trimethylamine N-oxide -> 2-Demethylmenaquinone 8 + Water + trimethylamine in the cytoplasm. Trimethylamine N-oxide reductase (demethylmenaquinol 8) (EC 1.6.6.9), encoded by (J052_RS17160 or J052_RS17165) and J052_RS17175 and unknown gene.
- 2-Demethylmenaquinone 8 + proton + Nicotinamide adenine dinucleotide - reduced -> 2-Demethylmenaquinol 8 + Nicotinamide adenine dinucleotide in the cytoplasm. NADH dehydrogenase (demethylmenaquinone-8 & 0 protons) (EC 1.6.5.3), encoded by J052_RS16055 or WP_002900778.1.

Subsystem: Respiration